Path2Models BMID000000142010: Biosynthesis of ansamycins
Organism: Rhizobium etli (strain CIAT 652)
1 reaction and 5 genes.
The model assigns no subsystems; reactions are grouped by the KEGG pathway of their KEGG reaction, so a group may be only a fragment of its pathway. Arrows are two-way because the pipeline did not curate directions.

- sedoheptulose 7-phosphate(2-) + 1-deoxy-1-imino-D-erythrose 4-phosphate ⇌ 3-amino-3-deoxy-D-fructose 6-phosphate + D-ribose 5-phosphate in the intracellular. sedoheptulose-7-phosphate:D-glyceraldehyde-3-phosphate glycolaldehydetransferase (EC 2.2.1.-, 2.2.1.1), encoded by RHECIAT_CH0002492 or RHECIAT_CH0002493 or RHECIAT_CH0003736 or RHECIAT_PC0000766 or RHECIAT_PC0000767.

Genes: RHECIAT_CH0002492, RHECIAT_CH0002493, RHECIAT_CH0003736, RHECIAT_PC0000766, RHECIAT_PC0000767